bin58.mdl (vicru93/Community-scale-metabolic-modelling-in-AD): molybdenum cofactor biosynthesis
Organism: an organism or community that the file does not name
6 reactions and 21 genes.
The model file names no subsystems; reactions are grouped by the subsystem or pathway that their identifiers have in BiGG, VMH, KEGG or MetaCyc, so a group may be only a fragment of its pathway.

1. ATP phosphohydrolase (molybdate-importing), EC 3.6.3.29
   H2O [cytosol] + ATP [cytosol] + Molybdate [extracellular space] => ADP [cytosol] + Phosphate [cytosol] + H+ [cytosol] + Molybdate [cytosol]
   Genes: (bin58.fa_assembly.RAST.CDS.269_mRNA and bin58.fa_assembly.RAST.CDS.272 and bin58.fa_assembly.RAST.CDS.269 and bin58.fa_assembly.RAST.CDS.272_mRNA) or (bin58.fa_assembly.RAST.CDS.270_mRNA and bin58.fa_assembly.RAST.CDS.270)

2. adenylyl-molybdopterin:molybdate molybdate transferase (AMP-forming), EC 2.10.1.1
   H+ + Molybdate + 5'-O-{[({[(5aR,8R,9aR)-2-amino-4-oxo-6-sulfanyl-7-sulfido-3,5,5a,8,9a,10-hexahydro-4H-pyrano[3,2-g]pteridin-8-yl]methoxy}phosphinato)oxy]phosphinato}adenosine => H2O + AMP + Mo-molybdopterin  (cytosol)
   Genes: bin58.fa_assembly.RAST.CDS.99 and bin58.fa_assembly.RAST.CDS.99_mRNA and bin58.fa_assembly.RAST.CDS.266 and bin58.fa_assembly.RAST.CDS.98_mRNA and bin58.fa_assembly.RAST.CDS.266_mRNA and bin58.fa_assembly.RAST.CDS.1165_mRNA and bin58.fa_assembly.RAST.CDS.98 and bin58.fa_assembly.RAST.CDS.1165 and bin58.fa_assembly.RAST.CDS.100
   Rhea 35048, 35050; KEGG R09735; MetaNetX MNXR139727

3. [c0], EC 4.6.1.17
   H2O + (8S)-3',8-cyclo-7,8-dihydroguanosine 5'-triphosphate <=> PPi + 8-amino-2,12,12-trihydroxy-4,4a,5a,6,9,10,11,11a,12,12a-decahydro-[1,3,2]dioxaphosphinino[4',5':5,6]pyrano[3,2-g]pteridine 2-oxide  (cytosol)
   Genes: bin58.fa_assembly.RAST.CDS.753 and bin58.fa_assembly.RAST.CDS.753_mRNA
   Rhea 49581; MetaNetX MNXR121181

4. [c0], EC 2.8.1.12
   H2O + 8-amino-2,12,12-trihydroxy-4,4a,5a,6,9,10,11,11a,12,12a-decahydro-[1,3,2]dioxaphosphinino[4',5':5,6]pyrano[3,2-g]pteridine 2-oxide + 2 Thiocarboxylated-MPT-synthases <=> 4 H+ + Molybdopterin + 2 C-terminal Gly-Gly residue  (cytosol)
   Genes: bin58.fa_assembly.RAST.CDS.1478_mRNA and bin58.fa_assembly.RAST.CDS.1478
   Rhea 26334; MetaNetX MNXR122272

5. thiocarboxylated molybdopterin synthase:cyclic pyranopterin monophosphate sulfurtransferase, EC 2.8.1.12
   Molybdopterin + 2 MPT-Synthases [c0] => H2O + 8-amino-2,12,12-trihydroxy-4,4a,5a,6,9,10,11,11a,12,12a-decahydro-[1,3,2]dioxaphosphinino[4',5':5,6]pyrano[3,2-g]pteridine 2-oxide + 2 Thiocarboxylated-MPT-synthases  (cytosol)
   Genes: bin58.fa_assembly.RAST.CDS.1478_mRNA and bin58.fa_assembly.RAST.CDS.1478

6. ATP:molybdopterin adenylyltransferase, EC 2.7.7.75
   ATP + Molybdopterin <=> PPi + 5'-O-{[({[(5aR,8R,9aR)-2-amino-4-oxo-6-sulfanyl-7-sulfido-3,5,5a,8,9a,10-hexahydro-4H-pyrano[3,2-g]pteridin-8-yl]methoxy}phosphinato)oxy]phosphinato}adenosine  (cytosol)
   Genes: bin58.fa_assembly.RAST.CDS.754_mRNA and bin58.fa_assembly.RAST.CDS.754
   Rhea 31332; KEGG R09726; MetaNetX MNXR101730